Unassigned in Escherichia coli PA48
Subsystem of AGORA2 Escherichia coli PA48, a genome-scale metabolic model of Escherichia coli PA48, version 2.01. It holds 5 reactions and 3 genes.

1. Propanoate:CoA ligase (AMP-forming) irreversible
   ATP + H+ + Propionate -> Propinol adenylate + Diphosphate  (cytosol)
   Genes: BC52_RS02960

2. Propinol Adenylate:Coa Ligase (AMP-Forming) Ec:6.2.1.17 Ec:6.2.1.1
   Propinol adenylate + CoA <-> AMP + H+ + Propanoyl-CoA  (cytosol)
   Genes: BC52_RS02960

3. ATP:(R)-Glycerate 3-Phosphotransferase Ec:2.7.1.31
   ATP + D-glycerate -> 3-Phospho-D-glycerate + ADP + H+  (cytosol)
   Genes: BC52_RS21365

4. Isocitrate:NADP+ Oxidoreductase (Decarboxylating) Ec:1.1.1.42
   Isocitrate + NADP+ <-> oxalatosuccinate(3-) + H+ + NADPH  (cytosol)
   Genes: BC52_RS17725

5. Oxalosuccinate:NADP+ Oxidoreductase (Decarboxylating) Ec:1.1.1.42
   oxalatosuccinate(3-) + H+ -> 2-Oxoglutarate + CO2  (cytosol)
   Genes: BC52_RS17725

Genes: BC52_RS17725, BC52_RS02960, BC52_RS21365